Transport, Mitochondrial in an organism or community that the file does not name
Subsystem of bc1008 (lanl/metconsin), a genome-scale metabolic model of an organism or community that the file does not name. It holds 4 reactions.
The model file names no subsystems; reactions are grouped by the subsystem or pathway that their identifiers have in BiGG, VMH, KEGG or MetaCyc, so a group may be only a fragment of its pathway.

1. H2Ot5 (rxn05319_c0)
   H2O [extracellular space] ⇌ H2O [cytosol]

2. THRt2 (rxn05300_c0)
   H+ [extracellular space] + L-Threonine [extracellular space] ⇌ L-Threonine [cytosol] + H+ [cytosol]

3. L-methionine reversible transport via proton symport (rxn09672_c0)
   L-Methionine [extracellular space] + H+ [extracellular space] ⇌ L-Methionine [cytosol] + H+ [cytosol]

4. CoA transporter (rxn10832_c0)
   CoA [extracellular space] → CoA [cytosol]